mbry_add_from_modelseed_1 (xinlia/BuildGEM): Aminobenzoate degradation
Organism: Methylocystis bryophila
4 reactions.
The model file names no subsystems; reactions are grouped by the subsystem or pathway that their identifiers have in BiGG, VMH, KEGG or MetaCyc, so a group may be only a fragment of its pathway.

1. Benzoyl phosphate phosphohydrolase, EC 3.6.1.7
   Benzoyl phosphate + H2O → Benzoate + Phosphate + H+  (cytosol)

2. Acylamide aminohydrolase, EC 3.5.1.4
   Benzamide + H2O → NH3 + Benzoate  (cytosol)

3. mandelate racemase, EC 5.1.2.2
   (S)-Mandelate ⇌ (R)-Mandelate  (cytosol)

4. 3-hydroxy-5-oxohexanoyl-CoA:acetate CoA-transferase, EC 2.8.3.-, 2.8.3.8
   3-Hydroxy-5-oxohexanoate + Acetyl-CoA → 3-Hydroxy-5-oxohexanoyl-CoA + Acetate  (cytosol)